Model Exported from COBRA Toolbox (emilpaulitz/PCM): MetaCyc:GDP-mannose biosynthesis
Organism: Arabidopsis thaliana
4 reactions and 9 genes.

1. alpha-D-Glucose 6-phosphate ketol-isomerase (R02740), EC 5.3.1.9
   alpha-D-Glucose 6-phosphate <=> D-Fructose 6-phosphate  (chloroplast)
   Genes: LOC117843611 or lcl_NC_048264.1_prot_XP_034580152.1_2732

2. D-mannose-6-phosphate aldose-ketose-isomerase (R00772), EC 5.3.1.8
   2 H+, proton + D-Mannose 6-phosphate <=> D-Fructose 6-phosphate  (chloroplast)
   Genes: Potri.004G099100 or Potri.017G115500
   Note: Evidence and GPR from Uniprot or BRENDA

3. D-mannose 6-phosphate 1,6-phosphomutase (R01818), EC 5.4.2.8
   2 H+, proton + D-Mannose 6-phosphate <=> D-Mannose 1-phosphate  (chloroplast)
   Genes: GRMZM2G067908_T02.CDS or GRMZM2G069676_T02.CDS or GRMZM2G067908_T01.CDS or GRMZM2G069676_T03.CDS or GRMZM2G069676_T01.CDS
   Note: Evidence and GPR from Uniprot or BRENDA

4. GTP:alpha-D-mannose-1-phosphate guanylyltransferase (R00885), EC 2.7.7.13
   Guanosine triphosphate + H+, proton + D-Mannose 1-phosphate => Diphosphate, Pyrophosphate + GDP-mannose  (chloroplast)
   Note: Imported from aragem model, gpr from Uniprot

Genes: LOC117843611, lcl_NC_048264.1_prot_XP_034580152.1_2732, GRMZM2G067908_T02.CDS, GRMZM2G069676_T02.CDS, GRMZM2G067908_T01.CDS, GRMZM2G069676_T03.CDS, GRMZM2G069676_T01.CDS, Potri.004G099100, Potri.017G115500